I48 (AGStecher/OMM12-Resource): octane oxidation
Organism: Bacteroides caecimuris
33 reactions and 3 genes.

1. Butanoate:CoA ligase (AMP-forming), EC 6.2.1.2, 6.2.1.3
   ATP + CoA + Butyrate → H+ + AMP + PPi + Butyryl-CoA  (cytosol)
   Genes: QQR16101_1 or QQR16574_1 or QQR19030_1

2. Palmitate:CoA ligase (AMP-forming), EC 6.2.1.2, 6.2.1.3
   ATP + CoA + Palmitate → H+ + AMP + PPi + Palmitoyl-CoA  (cytosol)
   Genes: QQR16101_1 or QQR16574_1 or QQR19030_1

3. FACOAL140(ISO), EC 6.2.1.2, 6.2.1.3
   ATP + CoA + fa1 → AMP + PPi + fa1coa  (cytosol)
   Genes: QQR16101_1 or QQR16574_1 or QQR19030_1

4. FACOAL150(anteiso), EC 6.2.1.2, 6.2.1.3
   ATP + CoA + fa4 → AMP + PPi + fa4coa  (cytosol)
   Genes: QQR16101_1 or QQR16574_1 or QQR19030_1

5. FACOAL150(ISO), EC 6.2.1.2, 6.2.1.3
   ATP + CoA + fa3 → AMP + PPi + fa3coa  (cytosol)
   Genes: QQR16101_1 or QQR16574_1 or QQR19030_1

6. FACOAL160(ISO), EC 6.2.1.2, 6.2.1.3
   ATP + CoA + fa6 → AMP + PPi + fa6coa  (cytosol)
   Genes: QQR16101_1 or QQR16574_1 or QQR19030_1

7. FACOAL170(anteiso), EC 6.2.1.2, 6.2.1.3
   ATP + CoA + fa12 → AMP + PPi + fa12coa  (cytosol)
   Genes: QQR16101_1 or QQR16574_1 or QQR19030_1

8. FACOAL170(ISO), EC 6.2.1.2, 6.2.1.3
   ATP + CoA + fa11 → AMP + PPi + fa11coa  (cytosol)
   Genes: QQR16101_1 or QQR16574_1 or QQR19030_1

9. acyl-coenzyme A ligase, EC 6.2.1.2, 6.2.1.3
   ATP + CoA + Myristic acid → H+ + AMP + PPi + Myristoyl-CoA  (cytosol)
   Genes: QQR16101_1 or QQR16574_1 or QQR19030_1

10. fatty-acid-CoA ligase (decanoate transport via vectoral Co-A coupling), EC 6.2.1.2, 6.2.1.3
   ATP [cytosol] + CoA [cytosol] + H+ [extracellular space] + Decanoate [extracellular space] → 2 H+ [cytosol] + AMP [cytosol] + PPi [cytosol] + Decanoyl-CoA [cytosol]
   Genes: QQR16101_1 or QQR16574_1 or QQR19030_1

11. fatty-acid-CoA ligase (dodecanoate transport via vectoral Co-A coupling), EC 6.2.1.2, 6.2.1.3
   ATP [cytosol] + CoA [cytosol] + H+ [extracellular space] + ddca [extracellular space] → 2 H+ [cytosol] + AMP [cytosol] + PPi [cytosol] + Lauroyl-CoA [cytosol]
   Genes: QQR16101_1 or QQR16574_1 or QQR19030_1

12. fatty-acid-CoA ligase (tetradecanoate transport via vectoral Co-A coupling), EC 6.2.1.2, 6.2.1.3
   ATP [cytosol] + CoA [cytosol] + H+ [extracellular space] + Myristic acid [extracellular space] → 2 H+ [cytosol] + AMP [cytosol] + PPi [cytosol] + Myristoyl-CoA [cytosol]
   Genes: QQR16101_1 or QQR16574_1 or QQR19030_1

13. fatty-acid-CoA ligase (tetradecenoate transport via vectoral Co-A coupling), EC 6.2.1.2, 6.2.1.3
   ATP [cytosol] + CoA [cytosol] + H+ [extracellular space] + tetradecenoate [extracellular space] → H+ [cytosol] + AMP [cytosol] + PPi [cytosol] + Tetradecenoyl-CoA [cytosol]
   Genes: QQR16101_1 or QQR16574_1 or QQR19030_1

14. fatty-acid-CoA ligase (hexadecanoate transport via vectoral Co-A coupling), EC 6.2.1.2, 6.2.1.3
   ATP [cytosol] + CoA [cytosol] + H+ [extracellular space] + Palmitate [extracellular space] → 2 H+ [cytosol] + AMP [cytosol] + PPi [cytosol] + Palmitoyl-CoA [cytosol]
   Genes: QQR16101_1 or QQR16574_1 or QQR19030_1

15. fatty-acid-CoA ligase (hexadecenoate transport via vectoral Co-A coupling), EC 6.2.1.2, 6.2.1.3
   ATP [cytosol] + CoA [cytosol] + H+ [extracellular space] + hexadecenoate [extracellular space] → H+ [cytosol] + AMP [cytosol] + PPi [cytosol] + Hexadecenoyl-CoA [cytosol]
   Genes: QQR16101_1 or QQR16574_1 or QQR19030_1

16. fatty-acid-CoA ligase (octadecanoate transport via vectoral Co-A coupling), EC 6.2.1.2, 6.2.1.3
   ATP [cytosol] + CoA [cytosol] + H+ [extracellular space] + ocdca [extracellular space] → 2 H+ [cytosol] + AMP [cytosol] + PPi [cytosol] + strcoa [cytosol]
   Genes: QQR16101_1 or QQR16574_1 or QQR19030_1

17. fatty-acid-CoA ligase (octadecenoate transport via vectoral Co-A coupling), EC 6.2.1.2, 6.2.1.3
   ATP [cytosol] + CoA [cytosol] + H+ [extracellular space] + octadecenoate [extracellular space] → H+ [cytosol] + AMP [cytosol] + PPi [cytosol] + Octadecenoyl-CoA [cytosol]
   Genes: QQR16101_1 or QQR16574_1 or QQR19030_1

18. fatty-acid-CoA ligase (hexanoate transport via vectoral Co-A coupling), EC 6.2.1.2, 6.2.1.3
   ATP [cytosol] + CoA [cytosol] + H+ [extracellular space] + Hexanoate [extracellular space] → 2 H+ [cytosol] + AMP [cytosol] + PPi [cytosol] + Hexanoyl-CoA [cytosol]
   Genes: QQR16101_1 or QQR16574_1 or QQR19030_1

19. fatty-acid-CoA ligase (octanoate transport via vectoral Co-A coupling), EC 6.2.1.2, 6.2.1.3
   ATP [cytosol] + CoA [cytosol] + H+ [extracellular space] + octanoate [extracellular space] → 2 H+ [cytosol] + AMP [cytosol] + PPi [cytosol] + Octanoyl-CoA [cytosol]
   Genes: QQR16101_1 or QQR16574_1 or QQR19030_1

20. octanoyl-CoA ligase, EC 6.2.1.2, 6.2.1.3
   ATP + CoA + octanoate → H+ + AMP + PPi + Octanoyl-CoA  (cytosol)
   Genes: QQR16101_1 or QQR16574_1 or QQR19030_1

21. fatty-acid--CoA ligase (octadecynoate), EC 6.2.1.2, 6.2.1.3
   ATP + CoA + octadecynoate → AMP + PPi + Octadecynoyl-CoA  (cytosol)
   Genes: QQR16101_1 or QQR16574_1 or QQR19030_1

22. acyl-coenzyme A ligase, EC 6.2.1.2, 6.2.1.3
   ATP + CoA + ocdca → H+ + AMP + PPi + strcoa  (cytosol)
   Genes: QQR16101_1 or QQR16574_1 or QQR19030_1

23. acyl-coenzyme A ligase, EC 6.2.1.2, 6.2.1.3
   ATP + CoA + ddca → H+ + AMP + PPi + Lauroyl-CoA  (cytosol)
   Genes: QQR16101_1 or QQR16574_1 or QQR19030_1

24. fatty-acid--CoA ligase (decanoate), peroxisomal, EC 6.2.1.2, 6.2.1.3
   ATP + CoA + Decanoate → H+ + AMP + PPi + Decanoyl-CoA  (cytosol)
   Genes: QQR16101_1 or QQR16574_1 or QQR19030_1

25. fatty-acid--CoA ligase (Iso-C16:1), EC 6.2.1.2, 6.2.1.3
   ATP + CoA + Fatty acid (Iso-C16:1) ⇌ H+ + AMP + PPi + Iso-C16:1 CoA  (cytosol)
   Genes: QQR16101_1 or QQR16574_1 or QQR19030_1

26. fatty-acid--CoA ligase (anteiso-C17:1), EC 6.2.1.2, 6.2.1.3
   ATP + CoA + Fatty acid (Anteiso-C17:1) ⇌ H+ + AMP + PPi + Anteiso-C17:1 CoA  (cytosol)
   Genes: QQR16101_1 or QQR16574_1 or QQR19030_1

27. fatty-acid--CoA ligase (Iso-C17:1), EC 6.2.1.2, 6.2.1.3
   ATP + CoA + Fatty acid (Iso-C17:1) ⇌ H+ + AMP + PPi + Iso-C17:1 CoA  (cytosol)
   Genes: QQR16101_1 or QQR16574_1 or QQR19030_1

28. fatty-acid--CoA ligase (Iso-C14:0), EC 6.2.1.2, 6.2.1.3
   ATP + CoA + fa1 → AMP + PPi + Iso-C14:0 CoA  (cytosol)
   Genes: QQR16101_1 or QQR16574_1 or QQR19030_1

29. fatty-acid--CoA ligase (anteiso-C15:0), EC 6.2.1.2, 6.2.1.3
   ATP + CoA + fa4 → AMP + PPi + Anteiso-C15:0 CoA  (cytosol)
   Genes: QQR16101_1 or QQR16574_1 or QQR19030_1

30. fatty-acid--CoA ligase (Iso-C15:0), EC 6.2.1.2, 6.2.1.3
   ATP + CoA + fa3 → AMP + PPi + Iso-C15:0 CoA  (cytosol)
   Genes: QQR16101_1 or QQR16574_1 or QQR19030_1

31. fatty-acid--CoA ligase (Iso-C16:0), EC 6.2.1.2, 6.2.1.3
   ATP + CoA + fa6 → AMP + PPi + Iso-C16:0 CoA  (cytosol)
   Genes: QQR16101_1 or QQR16574_1 or QQR19030_1

32. fatty-acid--CoA ligase (Iso-C17:0), EC 6.2.1.2, 6.2.1.3
   ATP + CoA + fa11 → AMP + PPi + Iso-C17:0 CoA  (cytosol)
   Genes: QQR16101_1 or QQR16574_1 or QQR19030_1

33. acyl coa transferase (c18:1(c9)), EC 6.2.1.2, 6.2.1.3
   ATP + CoA + Oleate → H+ + AMP + PPi + cis-octadec-9-enoyl-coa  (cytosol)
   Genes: QQR16101_1 or QQR16574_1 or QQR19030_1

Genes: QQR16101_1, QQR16574_1, QQR19030_1